239935.0 (lanl/friendlyNets): Glycine, serine and threonine metabolism
Organism: Akkermansia muciniphila
20 reactions and 19 genes.
The model file names no subsystems; reactions are grouped by the subsystem or pathway that their identifiers have in BiGG, VMH, KEGG or MetaCyc, so a group may be only a fragment of its pathway.

1. ATP:L-aspartate 4-phosphotransferase (rxn00337_c0), EC 2.7.2.4
   ATP + L-Aspartate <-> 4-Phospho-L-aspartate + ADP  (cytosol)
   Genes: GOZ73_RS10845

2. L-Aspartate-4-semialdehyde:NADP+ oxidoreductase (phosphorylating) (rxn01643_c0), EC 1.2.1.11
   NADPH + H+ + 4-Phospho-L-aspartate -> NADP + Phosphate + L-Aspartate4-semialdehyde  (cytosol)
   Genes: WP_012420305.1

3. L-Homoserine:NAD+ oxidoreductase (rxn01301_c0), EC 1.1.1.3
   L-Homoserine + NAD <-> NADH + H+ + L-Aspartate4-semialdehyde  (cytosol)
   Genes: WP_012420991.1

4. L-Homoserine:NADP+ oxidoreductase (rxn01302_c0), EC 1.1.1.3
   NADP + L-Homoserine <-> NADPH + H+ + L-Aspartate4-semialdehyde  (cytosol)
   Genes: WP_012420991.1

5. L-threonine ammonia-lyase (2-oxobutanoate-forming) (rxn00737_c0), EC 4.3.1.19
   L-Threonine -> 2-Oxobutyrate + NH3  (cytosol)
   Genes: GOZ73_RS03235

6. O-phospho-L-serine phosphohydrolase (rxn00420_c0), EC 3.1.3.3
   phosphoserine + H2O -> Phosphate + L-Serine  (cytosol)
   Genes: WP_215841133.1

7. L-serine ammonia-lyase (rxn00165_c0), EC 4.2.1.13, 4.3.1.17, 4.3.1.19
   L-Serine -> Pyruvate + NH3  (cytosol)
   Genes: (WP_046435475.1 and WP_046435475.1) or GOZ73_RS03235

8. L-Serine:pyruvate aminotransferase (rxn00422_c0), EC 2.6.1.51
   Pyruvate + L-Serine <-> Hydroxypyruvate + L-Alanine  (cytosol)
   Genes: WP_232053488.1

9. 5,10-Methylenetetrahydrofolate:glycine hydroxymethyltransferase (rxn00692_c0), EC 2.1.2.1
   H2O + Glycine + 5-10-Methylenetetrahydrofolate <-> Tetrahydrofolate + L-Serine  (cytosol)
   Genes: WP_257227715.1

10. L-serine hydro-lyase [adding 1-C-(indol-3-yl)glycerol 3-phosphate; L-tryptophan and glyceraldehyde-3-phosphate-forming] (rxn01964_c0), EC 4.2.1.20
   L-Serine + Indoleglycerol phosphate -> H2O + L-Tryptophan + Glyceraldehyde3-phosphate  (cytosol)
   Genes: WP_215840817.1 and WP_215840818.1

11. S-aminomethyldihydrolipoylprotein:(6S)-tetrahydrofolate aminomethyltransferase (ammonia-forming) (rxn06600_c0), EC 2.1.2.10
   Tetrahydrofolate + S-Aminomethyldihydrolipoylprotein -> NH3 + 5-10-Methylenetetrahydrofolate + Dihydrolipolprotein  (cytosol)
   Genes: gcvH and WP_065529673.1

12. dihydrolipoylprotein:NAD+ oxidoreductase (rxn06493_c0), EC 1.8.1.4
   Dihydrolipolprotein + NAD <-> Lipoylprotein + NADH + H+  (cytosol)
   Genes: WP_012420722.1

13. glycine:lipoylprotein oxidoreductase (decarboxylating and acceptor-aminomethylating) (rxn06377_c0), EC 1.4.4.2
   Glycine + H+ + Lipoylprotein -> S-Aminomethyldihydrolipoylprotein + CO2  (cytosol)
   Genes: WP_215841137.1

14. 3-Phospho-D-glycerate:NAD+ 2-oxidoreductase (rxn01101_c0), EC 1.1.1.95
   NAD + 3-Phosphoglycerate <-> 3-Phosphonooxypyruvate + NADH + H+  (cytosol)
   Genes: WP_102740978.1

15. L-Threonine:NAD+ oxidoreductase (rxn01068_c0), EC 1.1.1.103
   NAD + L-Threonine <-> L-2-Amino-acetoacetate + NADH + H+  (cytosol)
   Genes: WP_022197836.1

16. L-threonine acetaldehyde-lyase (glycine-forming) (rxn00541_c0), EC 4.1.2.5
   L-Threonine <-> Glycine + Acetaldehyde  (cytosol)
   Genes: WP_153951012.1

17. L-Allothreonine acetaldehyde-lyase (rxn04142_c0), EC 4.1.2.48, 4.1.2.49, 4.1.2.5
   L-Allothreonine <-> Glycine + Acetaldehyde  (cytosol)
   Genes: WP_153951012.1

18. Acetyl-CoA:glycine C-acetyltransferase (rxn00274_c0), EC 2.3.1.29
   Acetyl-CoA + Glycine -> CoA + L-2-Amino-acetoacetate  (cytosol)
   Genes: kbl

19. choline dehydrogenase (rxn10770_c0), EC 1.1.1.1
   Choline + NAD <-> Betaine aldehyde + NADH + H+  (cytosol)
   Genes: WP_215840919.1

20. CYSTAGLY-RXN (rxn30633_c0)
   H2O + (2R)-2-azaniumyl-4-{[(2R)-2-azaniumyl-2-carboxylatoethyl]sulfanyl}butanoate -> NH3 + L-Cysteine + 2-Oxobutyrate  (cytosol)